Plant polysaccharide degradation in Escherichia coli KTE90
Subsystem of AGORA2 Escherichia coli KTE90, a genome-scale metabolic model of Escherichia coli KTE90, version 2.01. It holds 6 reactions and 8 genes.

1. UDP-apiose:apigenin 7-O-beta-D-glucoside 2-O-beta-D-apiofuranosyltransferase
   Apigenin 7-O-beta-D-glucoside + UDP-apiose ⇌ Apigenin 7-O-[beta-D-apiosyl-(1->2)-beta-D-glucoside] + proton + UDP  (cytosol)
   Genes: WGU_RS19945

2. ATP:L-arabinose 1-phosphotransferase
   L-arabinose + ATP ⇌ ADP + beta-L-Arabinose 1-phosphate  (cytosol)
   Genes: WGU_RS02300 or WP_000144052.1

3. a-galactosidase (melibiose), EC 3.2.1.22
   Water + Melibiose → D-Galactose + D-glucose  (cytosol)
   Genes: WGU_RS01240

4. a-galactosidase (stachyose), EC 3.2.1.22
   Water + Stachyose ⇌ D-Galactose + Raffinose  (cytosol)
   Genes: WGU_RS01240

5. Raffinose galactohydrolase, EC 3.2.1.22
   Water + Raffinose → D-Galactose + Sucrose  (cytosol)
   Genes: WGU_RS01240

6. sucrose hydrolyzing enzyme, EC 3.2.1.26
   Water + Sucrose → D-Fructose + D-glucose  (cytosol)
   Genes: WGU_RS12600 or WGU_RS18270 or WP_001593398.1 or WP_000649004.1

Genes: WGU_RS19945, WGU_RS02300, WP_000144052.1, WGU_RS01240, WGU_RS12600, WGU_RS18270, WP_001593398.1, WP_000649004.1